Gut microbiome atlas model msp_0689: Folate biosynthesis
Organism: Clostridiales bacterium UBA1701 / Clostridia bacterium CIM:MAG 26 (metagenomic species pangenome msp_0689)
3 reactions.
The model file names no subsystems; reactions are grouped by the subsystem or pathway that their identifiers have in BiGG, VMH, KEGG or MetaCyc, so a group may be only a fragment of its pathway.

1. Tetrahydrofolate:L-glutamate gamma-ligase (ADP-forming) (rxn00689), EC 6.3.2.17
   ATP + L-Glutamate + Tetrahydrofolate → ADP + Phosphate + H+ + THF-L-glutamate  (cytosol)

2. 7,8-dihydropteroate:L-glutamate ligase (ADP-forming) (rxn01603), EC 6.3.2.12, 6.3.2.17
   ATP + L-Glutamate + Dihydropteroate → ADP + Phosphate + H+ + Dihydrofolate  (cytosol)

3. 2-Amino-4-hydroxy-6-(erythro-1,2,3-trihydroxypropyl) (rxn03167), EC 3.1.3.1
   3 H2O + 7,8-Dihydroneopterin 3'-triphosphate → 3 Phosphate + 3 H+ + Dihydroneopterin  (cytosol)